Pathway: Metabolic pathways - Paenibacillus sp. YPG26 (part 4 of 4)
KEGG pathway payg01100
Organism: Paenibacillus sp. YPG26 (Prokaryotes > Bacteria > Bacilli > Paenibacillus)
Genes are placed on KEGG's reference pathway by orthology. The organism may not use every step.
Only part of this genome's gene assignments is listed here.

Further reactions:
* dAMP <=> Deoxyadenosine. dAMP + H2O <=> Deoxyadenosine + Orthophosphate (R02088, EC 3.1.3.5, 3.1.3.89). Catalysed by 2',3'-cyclic-nucleotide 2'-phosphodiesterase / 3'-nucleotidase / 5'-nucleotidase: LDO05_15920; 5'-deoxynucleotidase: yfbR.
* Deoxyadenosine <=> Adenine. Deoxyadenosine + Orthophosphate <=> Adenine + 2-Deoxy-D-ribose 1-phosphate (R02557, EC 2.4.2.1). Catalysed by purine-nucleoside phosphorylase: deoD.
* Hypoxanthine <=> Deoxyinosine. Deoxyinosine + Orthophosphate <=> Hypoxanthine + 2-Deoxy-D-ribose 1-phosphate (R02748, EC 2.4.2.1). Catalysed by purine-nucleoside phosphorylase: deoD.
* IMP <=> Hypoxanthine. IMP + Diphosphate <=> Hypoxanthine + 5-Phospho-alpha-D-ribose 1-diphosphate (R01132, EC 2.4.2.8). Catalysed by hypoxanthine phosphoribosyltransferase: hpt.
* Dimethylallyl diphosphate <=> tRNA containing 6-isopentenyladenosine. Dimethylallyl diphosphate + tRNA adenine <=> Diphosphate + tRNA containing 6-isopentenyladenosine (R01122, EC 2.5.1.75). Catalysed by tRNA dimethylallyltransferase: miaA (LDO05_09045).
* 3-Methyl-2-oxobutanoic acid <=> [Dihydrolipoyllysine-residue (2-methylpropanoyl)transferase] S-(2-methylpropanoyl)dihydrolipoyllysine. 3-Methyl-2-oxobutanoic acid + Enzyme N6-(lipoyl)lysine <=> [Dihydrolipoyllysine-residue (2-methylpropanoyl)transferase] S-(2-methylpropanoyl)dihydrolipoyllysine + CO2 (R01701, EC 1.2.4.4). Catalysed by 2-oxoisovalerate dehydrogenase E1 component subunit beta: LDO05_08100.
* 2-Oxobutanoate <=> Propanoyl-CoA. 2-Oxobutanoate + CoA <=> Propanoyl-CoA + Formate (R06987, EC 2.3.1.54). Catalysed by formate C-acetyltransferase: pflB.
* 2-Oxobutanoate <=> 2-(alpha-Hydroxypropyl)thiamine diphosphate. 2-Oxobutanoate + Thiamin diphosphate <=> 2-(alpha-Hydroxypropyl)thiamine diphosphate + CO2 (R10996, EC 1.2.4.4). Catalysed by 2-oxoisovalerate dehydrogenase E1 component subunit beta: LDO05_08100.
* 2-(alpha-Hydroxypropyl)thiamine diphosphate <=> Enzyme N6-(S-propyldihydrolipoyl)lysine. 2-(alpha-Hydroxypropyl)thiamine diphosphate + Enzyme N6-(lipoyl)lysine <=> Enzyme N6-(S-propyldihydrolipoyl)lysine + Thiamin diphosphate (R10997, EC 1.2.4.4). Catalysed by 2-oxoisovalerate dehydrogenase E1 component subunit beta: LDO05_08100.
* (S)-3-Methyl-2-oxopentanoic acid <=> [Dihydrolipoyllysine-residue (2-methylpropanoyl)transferase] S-(2-methylbutanoyl)dihydrolipoyllysine. (S)-3-Methyl-2-oxopentanoic acid + Enzyme N6-(lipoyl)lysine <=> [Dihydrolipoyllysine-residue (2-methylpropanoyl)transferase] S-(2-methylbutanoyl)dihydrolipoyllysine + CO2 (R04225, EC 1.2.4.4). Catalysed by 2-oxoisovalerate dehydrogenase E1 component subunit beta: LDO05_08100.
* D-Fructose 1-phosphate <=> Glycerone phosphate. D-Fructose 1-phosphate <=> Glycerone phosphate + D-Glyceraldehyde (R02568, EC 4.1.2.13). Catalysed by fructose-bisphosphate aldolase, class II: fba.
* D-Fructose 1-phosphate <=> D-Fructose 1,6-bisphosphate. ATP + D-Fructose 1-phosphate <=> ADP + D-Fructose 1,6-bisphosphate (R13203, EC 2.7.1.56). Catalysed by 1-phosphofructokinase: pfkB (LDO05_12680).
* beta-D-Glucose <=> beta-D-Glucose 6-phosphate. ATP + beta-D-Glucose <=> ADP + beta-D-Glucose 6-phosphate (R01600, EC 2.7.1.2). Catalysed by glucokinase: LDO05_01145.
* alpha-D-Glucose 6-phosphate <=> alpha-D-Glucose. Protein N(pi)-phospho-L-histidine + D-Glucose <=> Protein histidine + alpha-D-Glucose 6-phosphate (R02738, EC 2.7.1.199). Catalysed by sugar PTS system EIIA component: LDO05_11540; glucose PTS system EIICBA or EIICB component: ptsG (LDO05_06025).
* CMP <=> Cytidine. CMP + H2O <=> Cytidine + Orthophosphate (R00511, EC 3.1.3.5). Catalysed by 2',3'-cyclic-nucleotide 2'-phosphodiesterase / 3'-nucleotidase / 5'-nucleotidase: LDO05_15920.
* CMP <=> Cytidine. ATP + Cytidine <=> ADP + CMP (R00513, EC 2.7.1.48). Catalysed by uridine kinase: udk (LDO05_01580).
* CMP <=> Cytidine. UTP + Cytidine <=> UDP + CMP (R00516). Catalysed by uridine kinase: udk.
* CMP <=> Cytidine. GTP + Cytidine <=> GDP + CMP (R00517, EC 2.7.1.48). Catalysed by uridine kinase: udk.
* CMP <=> Cytidine. dATP + Cytidine <=> dADP + CMP (R01548). Catalysed by uridine kinase: udk.
* CMP <=> Cytidine. dGTP + Cytidine <=> dGDP + CMP (R02091). Catalysed by uridine kinase: udk.
* CMP <=> Cytidine. dCTP + Cytidine <=> dCDP + CMP (R02371). Catalysed by uridine kinase: udk.
* CMP <=> Cytidine. dUTP + Cytidine <=> dUDP + CMP (R02372). Catalysed by uridine kinase: udk.
* CDP <=> CMP. ATP + CMP <=> ADP + CDP (R00512, EC 2.7.4.25). Catalysed by CMP/dCMP kinase: cmk (LDO05_08360).
* dUDP <=> dUMP. ATP + dUMP <=> ADP + dUDP (R02098, EC 2.7.4.9). Catalysed by dTMP kinase: tmk.
* Uroporphyrinogen I <=> Coproporphyrinogen I. Uroporphyrinogen I <=> Coproporphyrinogen I + 4 CO2 (R04972, EC 4.1.1.37). Catalysed by uroporphyrinogen decarboxylase: hemE.
* Heme <=> Heme O. Heme + H2O + trans,trans-Farnesyl diphosphate <=> Heme O + Diphosphate (R07411, EC 2.5.1.141). Catalysed by heme o synthase: cyoE (LDO05_14840).
* Hydroxyproline <=> L-1-Pyrroline-3-hydroxy-5-carboxylate. Hydroxyproline + NAD+ <=> L-1-Pyrroline-3-hydroxy-5-carboxylate + NADH + H+ (R03291, EC 1.5.1.2). Catalysed by pyrroline-5-carboxylate reductase: proC.
* Hydroxyproline <=> L-1-Pyrroline-3-hydroxy-5-carboxylate. Hydroxyproline + NADP+ <=> L-1-Pyrroline-3-hydroxy-5-carboxylate + NADPH + H+ (R03293, EC 1.5.1.2). Catalysed by pyrroline-5-carboxylate reductase: proC.
* alpha-D-Ribose 1-phosphate <=> D-Ribose 5-phosphate (R01057, EC 5.4.2.7). Catalysed by phosphopentomutase: deoB (LDO05_04405).
* UMP <=> Uridine. UMP + H2O <=> Uridine + Orthophosphate (R00963, EC 3.1.3.5). Catalysed by 2',3'-cyclic-nucleotide 2'-phosphodiesterase / 3'-nucleotidase / 5'-nucleotidase: LDO05_15920.
* UMP <=> Uracil. UMP + Diphosphate <=> Uracil + 5-Phospho-alpha-D-ribose 1-diphosphate (R00966, EC 2.4.2.9). Catalysed by uracil phosphoribosyltransferase: upp (LDO05_16815); pyrimidine operon attenuation protein / uracil phosphoribosyltransferase: pyrR (LDO05_07070).
* UMP <=> Uridine. UTP + Uridine <=> UDP + UMP (R00967). Catalysed by uridine kinase: udk.
* UMP <=> Uridine. GTP + Uridine <=> GDP + UMP (R00968, EC 2.7.1.48). Catalysed by uridine kinase: udk.
* UMP <=> Uridine. ITP + Uridine <=> IDP + UMP (R00970). Catalysed by uridine kinase: udk.
* UMP <=> Uridine. dGTP + Uridine <=> dGDP + UMP (R01880). Catalysed by uridine kinase: udk.
* UMP <=> Uridine. dTTP + Uridine <=> dTDP + UMP (R02097). Catalysed by uridine kinase: udk.
* UMP <=> Uridine. dCTP + Uridine <=> dCDP + UMP (R02327). Catalysed by uridine kinase: udk.
* UMP <=> Uridine. dUTP + Uridine <=> dUDP + UMP (R02332). Catalysed by uridine kinase: udk.
* Thiamin diphosphate <=> Thiamin monophosphate. Thiamin diphosphate + H2O <=> Thiamin monophosphate + Orthophosphate (R00615, EC 3.6.1.-). Catalysed by ribosome biogenesis GTPase / thiamine phosphate phosphatase: rsgA.
* Links Ubiquinol and Ubiquinone. 2 Ubiquinol + Oxygen + 4 H+ <=> 2 Ubiquinone + 2 H2O + 4 H+ (R11325, EC 7.1.1.7). Catalysed by cytochrome bd ubiquinol oxidase subunit II: cydB (LDO05_17390).
* UDP-N-acetylmuramoyl-L-alanyl-gamma-D-glutamyl-meso-2,6-diaminopimelate <=> UDP-N-acetylmuramoyl-L-alanyl-D-glutamyl-6-carboxy-L-lysyl-D-alanyl-D-alanine. ATP + UDP-N-acetylmuramoyl-L-alanyl-gamma-D-glutamyl-meso-2,6-diaminopimelate + D-Alanyl-D-alanine <=> ADP + Orthophosphate + UDP-N-acetylmuramoyl-L-alanyl-D-glutamyl-6-carboxy-L-lysyl-D-alanyl-D-alanine (R04617, EC 6.3.2.10). Catalysed by UDP-N-acetylmuramoyl-tripeptide--D-alanyl-D-alanine ligase: LDO05_06940.
* UDP-N-acetylmuramoyl-L-alanyl-D-glutamyl-6-carboxy-L-lysyl-D-alanyl-D-alanine <=> Undecaprenyl-diphospho-N-acetylmuramoyl-L-alanyl-D-glutamyl-meso-2,6-diaminopimeloyl-D-alanyl-D-alanine. UDP-N-acetylmuramoyl-L-alanyl-D-glutamyl-6-carboxy-L-lysyl-D-alanyl-D-alanine + di-trans,poly-cis-Undecaprenyl phosphate <=> UMP + Undecaprenyl-diphospho-N-acetylmuramoyl-L-alanyl-D-glutamyl-meso-2,6-diaminopimeloyl-D-alanyl-D-alanine (R05630, EC 2.7.8.13). Catalysed by phospho-N-acetylmuramoyl-pentapeptide-transferase: mraY (LDO05_06945).
* Undecaprenyl-diphospho-N-acetylmuramoyl-L-alanyl-D-glutamyl-meso-2,6-diaminopimeloyl-D-alanyl-D-alanine <=> Undecaprenyl-diphospho-N-acetylmuramoyl-(N-acetylglucosamine)-L-alanyl-D-glutamyl-meso-2,6-diaminopimeloyl-D-alanyl-D-alanine. Undecaprenyl-diphospho-N-acetylmuramoyl-L-alanyl-D-glutamyl-meso-2,6-diaminopimeloyl-D-alanyl-D-alanine + UDP-N-acetyl-alpha-D-glucosamine <=> Undecaprenyl-diphospho-N-acetylmuramoyl-(N-acetylglucosamine)-L-alanyl-D-glutamyl-meso-2,6-diaminopimeloyl-D-alanyl-D-alanine + UDP (R05032, EC 2.4.1.227). Catalysed by UDP-N-acetylglucosamine--N-acetylmuramyl-(pentapeptide) pyrophosphoryl-undecaprenol N-acetylglucosamine transferase: murG (LDO05_06960).
* L-Arabinose <=> L-Ribulose (R01761, EC 5.3.1.4). Catalysed by L-arabinose isomerase: araA (LDO05_11470).
* Nicotinate D-ribonucleotide <=> Nicotinate D-ribonucleoside. Nicotinate D-ribonucleotide + H2O <=> Nicotinate D-ribonucleoside + Orthophosphate (R03346, EC 3.1.3.5). Catalysed by 2',3'-cyclic-nucleotide 2'-phosphodiesterase / 3'-nucleotidase / 5'-nucleotidase: LDO05_15920.
* Nicotinate D-ribonucleoside <=> Nicotinate. Nicotinate D-ribonucleoside + Orthophosphate <=> Nicotinate + alpha-D-Ribose 1-phosphate + H+ (R02295, EC 2.4.2.1). Catalysed by purine-nucleoside phosphorylase: deoD.
* dGDP <=> dGTP. dGTP + Pyruvate <=> dGDP + Phosphoenolpyruvate (R01858, EC 2.7.1.40). Catalysed by pyruvate kinase: pyk.
* dGDP <=> dGMP. ATP + dGMP <=> ADP + dGDP (R02090, EC 2.7.4.8). Catalysed by guanylate kinase: gmk.
* dCDP <=> dCMP. ATP + dCMP <=> ADP + dCDP (R01665, EC 2.7.4.25). Catalysed by CMP/dCMP kinase: cmk.
* Links Enzyme N6-(lipoyl)lysine + 4-Methyl-2-oxopentanoate and [Dihydrolipoyllysine-residue (2-methylpropanoyl)transferase] S-(3-methylbutanoyl)dihydrolipoyllysine. 4-Methyl-2-oxopentanoate + Enzyme N6-(lipoyl)lysine <=> [Dihydrolipoyllysine-residue (2-methylpropanoyl)transferase] S-(3-methylbutanoyl)dihydrolipoyllysine + CO2 (R01702, EC 1.2.4.4). Catalysed by 2-oxoisovalerate dehydrogenase E1 component subunit beta: LDO05_08100.
* 1,4-beta-D-Mannan <=> D-Mannose. 1,4-beta-D-Mannan + (n-1) H2O <=> n D-Mannose (R01332, EC 3.2.1.78). Catalysed by mannan endo-1,4-beta-mannosidase: LDO05_10245.
* L-Alanine <=> D-Alanine (R00401, EC 5.1.1.1). Catalysed by alanine racemase: alr (LDO05_04545).
* 2,3-Dihydroxytoluene <=> 2-Hydroxy-6-keto-2,4-heptadienoate. 2,3-Dihydroxytoluene + Oxygen <=> 2-Hydroxy-6-keto-2,4-heptadienoate (R04089, EC 1.13.11.2). Catalysed by catechol 2,3-dioxygenase: LDO05_15615.
* Indole <=> L-Tryptophan. L-Serine + Indole <=> L-Tryptophan + H2O (R00674, EC 4.2.1.20). Catalysed by tryptophan synthase alpha chain: trpA.
* D-Gluconic acid <=> 6-Phospho-D-gluconate. ATP + D-Gluconic acid <=> ADP + 6-Phospho-D-gluconate (R01737, EC 2.7.1.12). Catalysed by gluconokinase: gntK (LDO05_12565), gntK (LDO05_18865).
* O-Phospho-L-serine <=> L-Cysteine. O-Phospho-L-serine + Hydrogen sulfide <=> L-Cysteine + Orthophosphate (R07274, EC 2.5.1.47). Catalysed by cysteine synthase: cysK.
* Thymidine <=> dTMP. dTMP + H2O <=> Thymidine + Orthophosphate (R01569, EC 3.1.3.5, 3.1.3.89). Catalysed by 2',3'-cyclic-nucleotide 2'-phosphodiesterase / 3'-nucleotidase / 5'-nucleotidase: LDO05_15920; 5'-deoxynucleotidase: yfbR.
* Starch <=> Dextrin. Starch <=> Dextrin + Maltose (R02112, EC 3.2.1.1). Catalysed by alpha-amylase: LDO05_04085.
* Maltodextrin <=> Maltose. Maltodextrin + H2O <=> Maltose (R11262, EC 3.2.1.1). Catalysed by alpha-amylase: LDO05_04085.
* L-Ribulose 5-phosphate <=> L-Ribulose. ATP + L-Ribulose <=> ADP + L-Ribulose 5-phosphate (R02439, EC 2.7.1.16). Catalysed by L-ribulokinase: LDO05_11455.
* S-(Hydroxymethyl)glutathione <=> S-Formylglutathione. S-(Hydroxymethyl)glutathione + NAD+ <=> S-Formylglutathione + NADH + H+ (R06983, EC 1.1.1.284). Catalysed by S-(hydroxymethyl)glutathione dehydrogenase / alcohol dehydrogenase: LDO05_09705.
* Propanoate <=> Propanoyl-CoA. ATP + Propanoate + CoA <=> AMP + Diphosphate + Propanoyl-CoA (R00925, EC 6.2.1.1). Catalysed by acetyl-CoA synthetase: acsA.
* D-Tagatose 6-phosphate <=> D-Tagatose 1,6-bisphosphate. D-Tagatose 6-phosphate + ATP <=> D-Tagatose 1,6-bisphosphate + ADP (R03236, EC 2.7.1.11). Catalysed by 6-phosphofructokinase 1: pfkA.
* D-Tagatose 6-phosphate <=> D-Tagatose 1,6-bisphosphate. CTP + D-Tagatose 6-phosphate <=> CDP + D-Tagatose 1,6-bisphosphate (R03237, EC 2.7.1.11). Catalysed by 6-phosphofructokinase 1: pfkA.
* D-Tagatose 6-phosphate <=> D-Tagatose 1,6-bisphosphate. UTP + D-Tagatose 6-phosphate <=> UDP + D-Tagatose 1,6-bisphosphate (R03238, EC 2.7.1.11). Catalysed by 6-phosphofructokinase 1: pfkA.
* D-Tagatose 6-phosphate <=> D-Tagatose 1,6-bisphosphate. ITP + D-Tagatose 6-phosphate <=> IDP + D-Tagatose 1,6-bisphosphate (R03239, EC 2.7.1.11). Catalysed by 6-phosphofructokinase 1: pfkA.
* 3,4-Dihydroxymandelaldehyde <=> 3,4-Dihydroxyphenylethyleneglycol. 3,4-Dihydroxyphenylethyleneglycol + NAD+ <=> 3,4-Dihydroxymandelaldehyde + NADH + H+ (R04880, EC 1.1.1.1). Catalysed by S-(hydroxymethyl)glutathione dehydrogenase / alcohol dehydrogenase: LDO05_09705; acetaldehyde dehydrogenase / alcohol dehydrogenase: adhE.
* D-Galactose <=> D-Tagatose (R13545, EC 5.3.1.4). Catalysed by L-arabinose isomerase: araA.
* Raffinose <=> Sucrose. Raffinose + H2O <=> D-Galactose + Sucrose (R01103, EC 3.2.1.22). Catalysed by alpha-galactosidase: LDO05_01425.
* Melibiose <=> D-Glucose. Melibiose + H2O <=> D-Galactose + D-Glucose (R01101, EC 3.2.1.22). Catalysed by alpha-galactosidase: LDO05_01425.
* D-Gal alpha 1->6D-Gal alpha 1->6D-Glucose <=> D-Galactose. D-Gal alpha 1->6D-Gal alpha 1->6D-Glucose + H2O <=> D-Galactose + Melibiose (R05549, EC 3.2.1.22). Catalysed by alpha-galactosidase: LDO05_01425.
* Raffinose <=> Stachyose. Stachyose + H2O <=> Raffinose + D-Galactose (R03634, EC 3.2.1.22). Catalysed by alpha-galactosidase: LDO05_01425.
* sn-Glycerol 3-phosphate <=> Glycerone phosphate. sn-Glycerol 3-phosphate + NAD+ <=> Glycerone phosphate + NADH + H+ (R00842, EC 1.1.1.94). Catalysed by glycerol-3-phosphate dehydrogenase (NAD(P)+): LDO05_08385.
* sn-Glycerol 3-phosphate <=> Glycerone phosphate. sn-Glycerol 3-phosphate + NADP+ <=> Glycerone phosphate + NADPH + H+ (R00844, EC 1.1.1.94). Catalysed by glycerol-3-phosphate dehydrogenase (NAD(P)+): LDO05_08385.
* sn-Glycerol 3-phosphate <=> Glycerol. ATP + Glycerol <=> ADP + sn-Glycerol 3-phosphate (R00847, EC 2.7.1.30). Catalysed by glycerol kinase: glpK (LDO05_18635).
* N-Acetyl-D-glucosamine 6-phosphate <=> D-Glucosamine 6-phosphate. N-Acetyl-D-glucosamine 6-phosphate + H2O <=> D-Glucosamine 6-phosphate + Acetate (R02059, EC 3.5.1.25). Catalysed by N-acetylglucosamine-6-phosphate deacetylase: nagA (LDO05_14335).
* Lactosylceramide <=> Globotriaosylceramide. H2O + Globotriaosylceramide <=> D-Galactose + Lactosylceramide (R05961, EC 3.2.1.22). Catalysed by alpha-galactosidase: LDO05_01425.
* CDP-diacylglycerol <=> Phosphatidylglycerophosphate. CDP-diacylglycerol + sn-Glycerol 3-phosphate <=> CMP + Phosphatidylglycerophosphate (R01801, EC 2.7.8.5). Catalysed by CDP-diacylglycerol---glycerol-3-phosphate 3-phosphatidyltransferase: pgsA (LDO05_11835).
* D-Glucose 6-phosphate <=> D-Glucose. ATP + D-Glucose <=> ADP + D-Glucose 6-phosphate (R00299, EC 2.7.1.2). Catalysed by glucokinase: LDO05_01145.
* Glutathione disulfide <=> Glutathione. Hydrogen peroxide + 2 Glutathione <=> Glutathione disulfide + 2 H2O (R00274, EC 1.11.1.9). Catalysed by glutathione peroxidase: LDO05_10695.
* L-Asparagine <=> L-Aspartate. ATP + L-Aspartate + L-Glutamine + H2O <=> AMP + Diphosphate + L-Asparagine + L-Glutamate (R00578, EC 6.3.5.4). Catalysed by asparagine synthase (glutamine-hydrolysing): asnB (LDO05_05280).
* ITP <=> IDP. ATP + IDP <=> ADP + ITP (R00722, EC 2.7.4.6). Catalysed by nucleoside-diphosphate kinase: ndk.
* Ethanol <=> Acetaldehyde. Ethanol + NAD+ <=> Acetaldehyde + NADH + H+ (R00754, EC 1.1.1.1). Catalysed by S-(hydroxymethyl)glutathione dehydrogenase / alcohol dehydrogenase: LDO05_09705; acetaldehyde dehydrogenase / alcohol dehydrogenase: adhE.
* D-Ribose <=> D-Ribose 5-phosphate. ATP + D-Ribose <=> ADP + D-Ribose 5-phosphate (R01051, EC 2.7.1.15). Catalysed by ribokinase: rbsK (LDO05_10610).
* ADP-ribose <=> D-Ribose 5-phosphate. ADP-ribose + H2O <=> AMP + D-Ribose 5-phosphate (R01054, EC 3.6.1.13, 3.6.1.-). Catalysed by ADP-ribose diphosphatase: LDO05_08135.
* Butanal <=> Butanoyl-CoA. Butanal + CoA + NAD+ <=> Butanoyl-CoA + NADH + H+ (R01172, EC 1.2.1.10). Catalysed by acetaldehyde dehydrogenase / alcohol dehydrogenase: adhE.
* 2-Oxosuccinamate <=> Oxaloacetate. 2-Oxosuccinamate + H2O <=> Oxaloacetate + Ammonia (R00348, EC 3.5.1.3). Catalysed by omega-amidase: LDO05_08760.
* Acyl-[acyl-carrier protein] <=> trans-2,3-Dehydroacyl-[acyl-carrier protein]. Acyl-[acyl-carrier protein] + NADP+ <=> trans-2,3-Dehydroacyl-[acyl-carrier protein] + NADPH + H+ (R01404, EC 1.3.1.10). Catalysed by enoyl-[acyl-carrier protein] reductase I: fabI.
* Deoxycytidine <=> dCMP. dCMP + H2O <=> Deoxycytidine + Orthophosphate (R01664, EC 3.1.3.5, 3.1.3.89). Catalysed by 2',3'-cyclic-nucleotide 2'-phosphodiesterase / 3'-nucleotidase / 5'-nucleotidase: LDO05_15920; 5'-deoxynucleotidase: yfbR.
* O-Acetyl-L-homoserine <=> L-Homoserine. Acetyl-CoA + L-Homoserine <=> CoA + O-Acetyl-L-homoserine (R01776, EC 2.3.1.31). Catalysed by homoserine O-succinyltransferase/O-acetyltransferase: metA.
* Nicotinamide-beta-riboside <=> Nicotinamide. Nicotinamide-beta-riboside + Orthophosphate <=> Nicotinamide + alpha-D-Ribose 1-phosphate (R02294, EC 2.4.2.1). Catalysed by purine-nucleoside phosphorylase: deoD.
* Nicotinamide-beta-riboside <=> Nicotinamide D-ribonucleotide. Nicotinamide D-ribonucleotide + H2O <=> Nicotinamide-beta-riboside + Orthophosphate (R02323, EC 3.1.3.5). Catalysed by 2',3'-cyclic-nucleotide 2'-phosphodiesterase / 3'-nucleotidase / 5'-nucleotidase: LDO05_15920.
* Deoxyuridine <=> dUMP. dUMP + H2O <=> Deoxyuridine + Orthophosphate (R02102, EC 3.1.3.5, 3.1.3.89). Catalysed by 2',3'-cyclic-nucleotide 2'-phosphodiesterase / 3'-nucleotidase / 5'-nucleotidase: LDO05_15920; 5'-deoxynucleotidase: yfbR.
* Deoxyuridine <=> Uracil. Deoxyuridine + Orthophosphate <=> Uracil + 2-Deoxy-D-ribose 1-phosphate (R02484, EC 2.4.2.1). Catalysed by purine-nucleoside phosphorylase: deoD.
* (R)-S-Lactoylglutathione <=> Methylglyoxal. (R)-S-Lactoylglutathione <=> Glutathione + Methylglyoxal (R02530, EC 4.4.1.5). Catalysed by lactoylglutathione lyase: LDO05_00600.
* 2-Deoxy-D-ribose 1-phosphate <=> 2-Deoxy-D-ribose 5-phosphate (R02749, EC 5.4.2.7). Catalysed by phosphopentomutase: deoB.
* 2-Deoxy-D-ribose 5-phosphate <=> D-Glyceraldehyde 3-phosphate. 2-Deoxy-D-ribose 5-phosphate <=> D-Glyceraldehyde 3-phosphate + Acetaldehyde (R01066, EC 4.1.2.4). Catalysed by deoxyribose-phosphate aldolase: deoC (LDO05_04390).
* 2-Deoxy-D-ribose 5-phosphate <=> Deoxyribose. 2-Deoxy-D-ribose 5-phosphate + ADP <=> Deoxyribose + ATP (R02750, EC 2.7.1.15). Catalysed by ribokinase: rbsK.
* UDP-N-acetylmuramoyl-L-alanine <=> UDP-N-acetylmuramoyl-L-alanyl-D-glutamate. ATP + UDP-N-acetylmuramoyl-L-alanine + D-Glutamate <=> ADP + Orthophosphate + UDP-N-acetylmuramoyl-L-alanyl-D-glutamate (R02783, EC 6.3.2.9). Catalysed by UDP-N-acetylmuramoylalanine--D-glutamate ligase: murD (LDO05_06950).
* UDP-N-acetylmuramoyl-L-alanyl-gamma-D-glutamyl-L-lysine <=> UDPMurNAc(oyl-L-Ala-D-gamma-Glu-L-Lys-D-Ala-D-Ala). ATP + UDP-N-acetylmuramoyl-L-alanyl-gamma-D-glutamyl-L-lysine + D-Alanyl-D-alanine <=> ADP + Orthophosphate + UDPMurNAc(oyl-L-Ala-D-gamma-Glu-L-Lys-D-Ala-D-Ala) (R04573, EC 6.3.2.10). Catalysed by UDP-N-acetylmuramoyl-tripeptide--D-alanyl-D-alanine ligase: LDO05_06940.
* UDPMurNAc(oyl-L-Ala-D-gamma-Glu-L-Lys-D-Ala-D-Ala) <=> MurAc(oyl-L-Ala-D-gamma-Glu-L-Lys-D-Ala-D-Ala)-diphospho-undecaprenol. UDPMurNAc(oyl-L-Ala-D-gamma-Glu-L-Lys-D-Ala-D-Ala) + di-trans,poly-cis-Undecaprenyl phosphate <=> UMP + MurAc(oyl-L-Ala-D-gamma-Glu-L-Lys-D-Ala-D-Ala)-diphospho-undecaprenol (R05629, EC 2.7.8.13). Catalysed by phospho-N-acetylmuramoyl-pentapeptide-transferase: mraY.
* MurAc(oyl-L-Ala-D-gamma-Glu-L-Lys-D-Ala-D-Ala)-diphospho-undecaprenol <=> Undecaprenyl-diphospho-N-acetylmuramoyl-(N-acetylglucosamine)-L-alanyl-gamma-D-glutamyl-L-lysyl-D-alanyl-D-alanine. MurAc(oyl-L-Ala-D-gamma-Glu-L-Lys-D-Ala-D-Ala)-diphospho-undecaprenol + UDP-N-acetyl-alpha-D-glucosamine <=> Undecaprenyl-diphospho-N-acetylmuramoyl-(N-acetylglucosamine)-L-alanyl-gamma-D-glutamyl-L-lysyl-D-alanyl-D-alanine + UDP (R05662, EC 2.4.1.227). Catalysed by UDP-N-acetylglucosamine--N-acetylmuramyl-(pentapeptide) pyrophosphoryl-undecaprenol N-acetylglucosamine transferase: murG.
* 2',3'-Cyclic AMP <=> 3'-AMP. 2',3'-Cyclic AMP + H2O <=> 3'-AMP (R03537, EC 3.1.4.16). Catalysed by 2',3'-cyclic-nucleotide 2'-phosphodiesterase / 3'-nucleotidase / 5'-nucleotidase: LDO05_15920.
* 3'-AMP <=> Adenosine. 3'-AMP + H2O <=> Adenosine + Orthophosphate (R01562, EC 3.1.3.6). Catalysed by 2',3'-cyclic-nucleotide 2'-phosphodiesterase / 3'-nucleotidase / 5'-nucleotidase: LDO05_15920.
* 2',3'-Cyclic UMP <=> 3'-UMP. 2',3'-Cyclic UMP + H2O <=> 3'-UMP (R03538, EC 3.1.4.16). Catalysed by 2',3'-cyclic-nucleotide 2'-phosphodiesterase / 3'-nucleotidase / 5'-nucleotidase: LDO05_15920.
* 3'-UMP <=> Uridine. 3'-UMP + H2O <=> Uridine + Orthophosphate (R01877, EC 3.1.3.6). Catalysed by 2',3'-cyclic-nucleotide 2'-phosphodiesterase / 3'-nucleotidase / 5'-nucleotidase: LDO05_15920.
* Carbamate <=> Carbamoyl phosphate. ATP + Carbamate <=> ADP + Carbamoyl phosphate (R01395, EC 6.3.5.5). Catalysed by carbamoyl-phosphate synthase large subunit: carB.
* Hydrogen selenide <=> Selenophosphoric acid. ATP + Hydrogen selenide + H2O <=> AMP + Selenophosphoric acid + Orthophosphate (R03595, EC 2.7.9.3). Catalysed by selenide, water dikinase: selD (LDO05_09645).
* Glutaminyl-tRNA <=> L-Glutamyl-tRNA(Gln). Glutaminyl-tRNA + L-Glutamate + Orthophosphate + ADP <=> L-Glutamyl-tRNA(Gln) + L-Glutamine + ATP + H2O (R03905, EC 6.3.5.7). Catalysed by aspartyl-tRNA(Asn)/glutamyl-tRNA(Gln) amidotransferase subunit A: gatA (LDO05_15180); aspartyl-tRNA(Asn)/glutamyl-tRNA(Gln) amidotransferase subunit B: gatB (LDO05_15175); aspartyl-tRNA(Asn)/glutamyl-tRNA(Gln) amidotransferase subunit C: gatC (LDO05_15185).
* L-Glutamyl-tRNA(Gln) <=> L-Glutamate. ATP + L-Glutamate + tRNA(Gln) <=> AMP + Diphosphate + L-Glutamyl-tRNA(Gln) (R03651, EC 6.1.1.24). Catalysed by nondiscriminating glutamyl-tRNA synthetase: gltX.
* 2',3'-Cyclic CMP <=> 3'-CMP. 2',3'-Cyclic CMP + H2O <=> 3'-CMP (R03929, EC 3.1.4.16). Catalysed by 2',3'-cyclic-nucleotide 2'-phosphodiesterase / 3'-nucleotidase / 5'-nucleotidase: LDO05_15920.
* 3'-CMP <=> Cytidine. 3'-CMP + H2O <=> Cytidine + Orthophosphate (R02370, EC 3.1.3.6). Catalysed by 2',3'-cyclic-nucleotide 2'-phosphodiesterase / 3'-nucleotidase / 5'-nucleotidase: LDO05_15920.
* alpha-D-Galactosyl-(1->4)-beta-D-galactosyl-(1->4)-beta-D-glucosyl-(1<->1)-ceramide <=> Lactosylceramide. alpha-D-Galactosyl-(1->4)-beta-D-galactosyl-(1->4)-beta-D-glucosyl-(1<->1)-ceramide + H2O <=> D-Galactose + Lactosylceramide (R03618, EC 3.2.1.22). Catalysed by alpha-galactosidase: LDO05_01425.
* Selenohomocysteine <=> L-Selenomethionine. Selenohomocysteine + 5-Methyltetrahydropteroyltri-L-glutamate <=> L-Selenomethionine + Tetrahydropteroyltri-L-glutamate (R09365, EC 2.1.1.13, 2.1.1.14). Catalysed by 5-methyltetrahydrofolate--homocysteine methyltransferase: metH; 5-methyltetrahydropteroyltriglutamate--homocysteine methyltransferase: metE.
* 2',3'-Cyclic GMP <=> Guanosine 3'-phosphate. 2',3'-Cyclic GMP + H2O <=> Guanosine 3'-phosphate (R05135, EC 3.1.4.16). Catalysed by 2',3'-cyclic-nucleotide 2'-phosphodiesterase / 3'-nucleotidase / 5'-nucleotidase: LDO05_15920.
* Guanosine 3'-phosphate <=> Guanosine. Guanosine 3'-phosphate + H2O <=> Guanosine + Orthophosphate (R02148, EC 3.1.3.6). Catalysed by 2',3'-cyclic-nucleotide 2'-phosphodiesterase / 3'-nucleotidase / 5'-nucleotidase: LDO05_15920.
* trans-3-Chloroallyl aldehyde <=> trans-3-Chloro-2-propene-1-ol. trans-3-Chloro-2-propene-1-ol + NAD+ <=> trans-3-Chloroallyl aldehyde + NADH + H+ (R05233, EC 1.1.1.1). Catalysed by S-(hydroxymethyl)glutathione dehydrogenase / alcohol dehydrogenase: LDO05_09705; acetaldehyde dehydrogenase / alcohol dehydrogenase: adhE.
* cis-3-Chloroallyl aldehyde <=> cis-3-Chloro-2-propene-1-ol. cis-3-Chloro-2-propene-1-ol + NAD+ <=> cis-3-Chloroallyl aldehyde + NADH + H+ (R05234, EC 1.1.1.1). Catalysed by S-(hydroxymethyl)glutathione dehydrogenase / alcohol dehydrogenase: LDO05_09705; acetaldehyde dehydrogenase / alcohol dehydrogenase: adhE.
* 4-Chlorocatechol <=> 5-Chloro-2-hydroxymuconic semialdehyde. 4-Chlorocatechol + Oxygen <=> 5-Chloro-2-hydroxymuconic semialdehyde (R05406, EC 1.13.11.2). Catalysed by catechol 2,3-dioxygenase: LDO05_15615.
* Acyl-[acyl-carrier protein] <=> Acyl phosphate. Acyl-[acyl-carrier protein] + Orthophosphate <=> Acyl phosphate + Acyl-carrier protein (R12240, EC 2.3.1.274). Catalysed by phosphate acyltransferase: plsX (LDO05_12410).
* Acyl-[acyl-carrier protein] + Malonyl-[acyl-carrier protein] <=> 3-Oxoacyl-[acyl-carrier protein] + CO2 + Acyl-carrier protein (R02768, EC 2.3.1.179). Catalysed by 3-oxoacyl-[acyl-carrier-protein] synthase II: fabF.

Other genes on the map:
* atpB (LDO05_16795): F-type H+-transporting ATPase subunit a [K02108]
* atpF (LDO05_16785): F-type H+-transporting ATPase subunit b [K02109]
* atpE (LDO05_16790): F-type H+-transporting ATPase subunit c [K02110]
* atpA (LDO05_16775): F-type H+/Na+-transporting ATPase subunit alpha [K02111; EC 7.1.2.2, 7.2.2.1]
* atpD (LDO05_16765): F-type H+/Na+-transporting ATPase subunit beta [K02112; EC 7.1.2.2, 7.2.2.1]
* ctaD (LDO05_02730): cytochrome c oxidase subunit I [K02274; EC 7.1.1.9]
* LDO05_02740: cytochrome C oxidase subunit IV family protein [K02277; EC 7.1.1.9]
* cyoD (LDO05_03995): cytochrome o ubiquinol oxidase subunit IV [K02300]
* LDO05_08580: cytochrome b6 [K03887; EC 7.1.1.8]
* LDO05_00405: D-alanyl-D-alanine carboxypeptidase [K07258; EC 3.4.16.4]

Modules complete in this genome:
* Lysine biosynthesis, DAP dehydrogenase pathway, aspartate => lysine (M00526)
* Lysine biosynthesis, DAP aminotransferase pathway, aspartate => lysine (M00527)
* Valine/isoleucine biosynthesis, pyruvate => valine / 2-oxobutanoate => isoleucine (M00019)
* Serine biosynthesis, glycerate-3P => serine (M00020)
* Cysteine biosynthesis, serine => cysteine (M00021)
* Shikimate pathway, phosphoenolpyruvate + erythrose-4P => chorismate (M00022)
* C10-C20 isoprenoid biosynthesis, bacteria (M00364)
* Histidine biosynthesis, PRPP => histidine (M00026)
* Ornithine biosynthesis, glutamate => ornithine (M00028)
* De novo purine biosynthesis, PRPP + glutamine => IMP (M00048)
* Adenine ribonucleotide biosynthesis, IMP => ADP,ATP (M00049)
* Methionine salvage pathway (M00034)
* Citrate cycle, first carbon oxidation, oxaloacetate => 2-oxoglutarate (M00010)
* Citrate cycle, second carbon oxidation, 2-oxoglutarate => oxaloacetate (M00011)
* Glycolysis, core module involving three-carbon compounds (M00002)
* Glycolysis (Embden-Meyerhof pathway), glucose => pyruvate (M00001)
* Pantothenate biosynthesis, valine/L-aspartate => pantothenate (M00119)
* Proline biosynthesis, glutamate => proline (M00015)
* Coenzyme A biosynthesis, pantothenate => CoA (M00120)
* Cobalamin biosynthesis, cobyrinate a,c-diamide => cobalamin (M00122)
* C5 isoprenoid biosynthesis, non-mevalonate pathway (M00096)
* Cytochrome bc1 complex respiratory unit (M00151)
* Cytochrome c oxidase, prokaryotes (M00155)
* UDP-Glc biosynthesis, Glc => UDP-Glc (M00549)
* Galactose degradation, Leloir pathway, galactose => alpha-D-glucose-1P (M00632)
* Assimilatory nitrate reduction, nitrate => ammonia (M00531)
* Isoleucine biosynthesis, threonine => 2-oxobutanoate => isoleucine (M00570)
* F-type ATPase, prokaryotes and chloroplasts (M00157)
* Leucine biosynthesis, 2-oxoisovalerate => 2-oxoisocaproate (M00432)
* Fatty acid biosynthesis, elongation (M00083)
* CAM (Crassulacean acid metabolism), dark (M00168)
* Phosphatidylethanolamine (PE) biosynthesis, PA => PS => PE (M00093)
* dTDP-L-Rha biosynthesis, Glc-1P => dTDP-L-Rha (M00793)
* Glycogen biosynthesis, glucose-1P => glycogen/starch (M00854)
* Lipoic acid biosynthesis, plants and bacteria, octanoyl-ACP => dihydrolipoyl-E2/H (M00881)
* Pyrimidine deoxyribonucleotide biosynthesis, UDP => dTTP (M00938)
* UDP-GlcNAc biosynthesis, prokaryotes, Fru-6P => UDP-GlcNAc (M00909)
* Pyridoxal phosphate biosynthesis, R5P + glyceraldehyde-3P + glutamine => pyridoxal-P (M00916)
* Thiamine salvage pathway, HMP/HET => TMP (M00899)
* UDP-MurNAc biosynthesis, Fru-6P => UDP-MurNAc (M00995)
* PreQ1 biosynthesis, GTP => 7-Aminomethyl-7-deazaguanine (M00988)
